AGORA 1.03 Lactobacillus buchneri ATCC 11577: Nucleotide salvage pathway
Organism: Lactobacillus buchneri ATCC 11577
4 reactions and 5 genes.

1. Adenine Phosphoribosyltransferase (ADPT), EC 2.4.2.7, 2.4.2.8
   Adenine + 5-Phospho-alpha-D-ribose 1-diphosphate => AMP + Diphosphate  (cytosol)
   Genes: 525318.3.peg.2509 or 525318.3.peg.788

2. Guanine Phosphoribosyltransferase (GUAPRT), EC 2.4.2.22, 2.4.2.7, 2.4.2.8
   Guanine + 5-Phospho-alpha-D-ribose 1-diphosphate => GMP + Diphosphate  (cytosol)
   Genes: 525318.3.peg.2683

3. Hypoxanthine Phosphoribosyltransferase (Hypoxanthine) (HXPRT), EC 2.4.2.8
   Hypoxanthine + 5-Phospho-alpha-D-ribose 1-diphosphate => IMP + Diphosphate  (cytosol)
   Genes: 525318.3.peg.2683

4. uracil phosphoribosyltransferase (UPPRT), EC 2.4.2.9
   5-Phospho-alpha-D-ribose 1-diphosphate + uracil => Diphosphate + UMP  (cytosol)
   Genes: (525318.3.peg.1836 and 525318.3.peg.2125) or 525318.3.peg.2125